A KEGG organism pathway
Organism: Burkholderia thailandensis E444 (Prokaryotes > Bacteria > Betaproteobacteria > Burkholderia)
Projected from a reference pathway through KEGG orthologs, so not all of it need apply to this organism.

[Reaction sequence 1]
1) Chorismate <=> 4-Hydroxybenzoate. 4-Hydroxybenzoate + Pyruvate <=> Chorismate (R01302, EC 4.1.3.40). Catalysed by chorismate lyase: BTJ_1456.
2) 4-Hydroxybenzoate + all-trans-Polyprenyl diphosphate => 4-Hydroxy-3-polyprenylbenzoate. all-trans-Polyprenyl diphosphate + 4-Hydroxybenzoate <=> 4-Hydroxy-3-polyprenylbenzoate + Diphosphate (R05000, EC 2.5.1.39). Catalysed by 4-hydroxybenzoate polyprenyltransferase: ubiA (BTJ_3048).
3) 4-Hydroxy-3-polyprenylbenzoate => 2-Polyprenylphenol. 2-Polyprenylphenol + CO2 <=> 4-Hydroxy-3-polyprenylbenzoate (R04985, EC 4.1.1.98). Catalysed by 4-hydroxy-3-polyprenylbenzoate decarboxylase: ubiD (BTJ_3288); flavin prenyltransferase: BTJ_2827.
4) 2-Polyprenylphenol => 2-Polyprenyl-6-hydroxyphenol. 2-Polyprenylphenol + NADPH + H+ + Oxygen <=> 2-Polyprenyl-6-hydroxyphenol + NADP+ + H2O (R08768, EC 1.14.13.240). Catalysed by 2-polyprenylphenol 6-hydroxylase: BTJ_2843.
5) 2-Polyprenyl-6-hydroxyphenol => 2-Polyprenyl-6-methoxyphenol. 2-Polyprenyl-6-hydroxyphenol + S-Adenosyl-L-methionine <=> 2-Polyprenyl-6-methoxyphenol + S-Adenosyl-L-homocysteine (R08769, EC 2.1.1.222). Catalysed by 2-polyprenyl-6-hydroxyphenyl methylase / 3-demethylubiquinone-9 3-methyltransferase: ubiG (BTJ_26).
6) 2-Polyprenyl-6-methoxyphenol => 2-Methoxy-6-all-trans-polyprenyl-1,4-benzoquinol. 2-Polyprenyl-6-methoxyphenol + Oxygen <=> 2-Methoxy-6-all-trans-polyprenyl-1,4-benzoquinol + H2O (R12658, EC 1.14.13.-). Catalysed by 2-octaprenyl-6-methoxyphenol hydroxylase: BTJ_3015.
7) 2-Methoxy-6-all-trans-polyprenyl-1,4-benzoquinol => 5-Methoxy-2-methyl-3-(all-trans-polyprenyl)benzene-1,4-diol. S-Adenosyl-L-methionine + 2-Methoxy-6-all-trans-polyprenyl-1,4-benzoquinol <=> S-Adenosyl-L-homocysteine + 5-Methoxy-2-methyl-3-(all-trans-polyprenyl)benzene-1,4-diol (R09737, EC 2.1.1.201). Catalysed by demethylmenaquinone methyltransferase / 2-methoxy-6-polyprenyl-1,4-benzoquinol methylase: BTJ_1910.
8) 5-Methoxy-2-methyl-3-(all-trans-polyprenyl)benzene-1,4-diol => 3-Demethylubiquinol. 5-Methoxy-2-methyl-3-(all-trans-polyprenyl)benzene-1,4-diol + Reduced acceptor + Oxygen <=> 3-Demethylubiquinol + Acceptor + H2O (R12067, EC 1.14.99.60). Catalysed by 3-demethoxyubiquinol 3-hydroxylase: BTJ_2874.
9) 3-Demethylubiquinol => Ubiquinol. S-Adenosyl-L-methionine + 3-Demethylubiquinol <=> S-Adenosyl-L-homocysteine + Ubiquinol (R12657, EC 2.1.1.64). Catalysed by 2-polyprenyl-6-hydroxyphenyl methylase / 3-demethylubiquinone-9 3-methyltransferase: ubiG.

[Further reactions]
  Chorismate <=> Isochorismate (R01717, EC 5.4.4.2). Catalysed by salicylate biosynthesis isochorismate synthase: BTJ_3745.
  Demethylmenaquinol => Menaquinol. Demethylmenaquinol + S-Adenosyl-L-methionine <=> Menaquinol + S-Adenosyl-L-homocysteine (R09736, EC 2.1.1.163). Catalysed by demethylmenaquinone methyltransferase / 2-methoxy-6-polyprenyl-1,4-benzoquinol methylase: BTJ_1910.
  Phylloquinone => Phylloquinol. Phylloquinone + NADH + H+ <=> Phylloquinol + NAD+ (R03816, EC 1.6.5.2). Catalysed by NAD(P)H dehydrogenase (quinone): BTJ_2647, wrbA (BTJ_1047).
  Links 2-Polyprenyl-3-methyl-6-methoxy-1,4-benzoquinone and 2-Polyprenyl-3-methyl-5-hydroxy-6-methoxy-1,4-benzoquinone. 2-Polyprenyl-3-methyl-6-methoxy-1,4-benzoquinone + Reduced acceptor + Oxygen <=> 2-Polyprenyl-3-methyl-5-hydroxy-6-methoxy-1,4-benzoquinone + Acceptor + H2O (R08775, EC 1.14.13.-). Catalysed by 3-demethoxyubiquinol 3-hydroxylase: BTJ_2874.
  Menaquinone => Menaquinol. Menaquinone + H+ + NADH <=> Menaquinol + NAD+ (R02964, EC 1.6.5.2). Catalysed by NAD(P)H dehydrogenase (quinone): BTJ_2647, wrbA.
  3-(4-Hydroxyphenyl)pyruvate => Homogentisate. 3-(4-Hydroxyphenyl)pyruvate + Oxygen <=> Homogentisate + CO2 (R02521, EC 1.13.11.27). Catalysed by 4-hydroxyphenylpyruvate dioxygenase: hppD (BTJ_2653), BTJ_5491.
  2-Polyprenyl-6-methoxyphenol + Oxygen <=> 2-Polyprenyl-6-methoxy-1,4-benzoquinone + H2O (R08773, EC 1.14.13.-). Catalysed by 2-octaprenyl-6-methoxyphenol hydroxylase: BTJ_3015.
  2-Polyprenyl-6-methoxy-1,4-benzoquinone + S-Adenosyl-L-methionine <=> 2-Polyprenyl-3-methyl-6-methoxy-1,4-benzoquinone + S-Adenosyl-L-homocysteine (R08774). Catalysed by demethylmenaquinone methyltransferase / 2-methoxy-6-polyprenyl-1,4-benzoquinol methylase: BTJ_1910.

The pathway described above: Ubiquinone and other terpenoid-quinone biosynthesis - Burkholderia thailandensis E444
KEGG pathway btj00130
Class: Metabolism > Metabolism of cofactors and vitamins

[Modules complete in this genome]
  Ubiquinone biosynthesis, prokaryotes, chorismate (+ polyprenyl-PP) => ubiquinol (M00117)
  Ubiquinone biosynthesis, O2-independent, prokaryotes, chorismate (+ polyprenyl-PP) => ubiquinol (M00989)
